AGORA 1.03 Bacillus halodurans C-125: Pyrimidine catabolism
Organism: Bacillus halodurans C-125
16 reactions and 10 genes.

reaction | equation | compartment | EC | gene rule | PMID
DCMP Deaminase | dCMP + H2O + H+ <-> dUMP + Ammonium | cytosol | 3.5.4.12 | g.598.peg.880 | -
5-Nucleotidase (dUMP) | dUMP + H2O -> Deoxyuridine + phosphate | cytosol | 3.1.3.5, 3.1.3.89 | g.598.peg.2250 or g.598.peg.160 | -
dCTP aminohydrolase (dUMP-forming) | dCTP + 2 H2O -> dUMP + Ammonium + Diphosphate | cytosol | - | g.598.peg.566 | -
Dihydropyrimidinase (5, 6-Dihydrouracil) | 5,6-dihydrouracil + H2O -> N-carbamoyl-beta-alaninate + H+ | cytosol | 3.5.2.2 | g.598.peg.3230 | -
DUTP Diphosphatase | dUTP + H2O -> dUMP + H+ + Diphosphate | cytosol | 3.6.1.-, 3.6.1.23, 3.6.1.9 | g.598.peg.408 or g.598.peg.3235 | -
5-Nucleotidase (UMP) | H2O + UMP -> phosphate + Uridine | cytosol | 3.1.3.5 | g.598.peg.2250 or g.598.peg.160 | -
Pyrimidine-Nucleoside Phosphorylase (Uracil) | phosphate + Uridine <-> alpha-D-Ribose 1-phosphate + uracil | cytosol | 2.4.2.2, 2.4.2.3 | g.598.peg.277 | -
pyrimidine nucleoside phosphorylase cytosine | cytosine + alpha-D-Ribose 1-phosphate <-> Cytidine + phosphate | cytosol | - | g.598.peg.277 | -
Cytidine Deaminase | Cytidine + H2O + H+ -> Ammonium + Uridine | cytosol | 3.5.4.5 | g.598.peg.566 or g.598.peg.2043 | -
5-Nucleotidase (dCMP) | dCMP + H2O -> Deoxycytidine + phosphate | cytosol | 3.1.3.5, 3.1.3.89 | g.598.peg.160 or g.598.peg.2250 | -
Deoxycytidine Deaminase | Deoxycytidine + H2O + H+ -> Deoxyuridine + Ammonium | cytosol | 3.5.4.5 | g.598.peg.566 or g.598.peg.2043 | -
5-Nucleotidase (CMP) | CMP + H2O -> Cytidine + phosphate | cytosol | 3.1.3.5, 3.1.3.91 | g.598.peg.2250 or g.598.peg.160 | -
5-Nucleotidase (dTMP) | dTMP + H2O -> phosphate + Thymidine | cytosol | 3.1.3.35, 3.1.3.5, 3.1.3.89 | g.598.peg.2250 or g.598.peg.160 | -
5, 6-Dihydrouracil:NAD+ Oxidoreductase | 5,6-dihydrouracil + NAD+ -> H+ + NADH + uracil | cytosol | - | g.598.peg.191 | -
5, 6-Dihydrothymine:NAD+ Oxidoreductase | H+ + NADH + Thymine -> 5,6-dihydrothymine + NAD+ | cytosol | 1.3.1.1 | g.598.peg.191 | -
Dihydropyrimidinase (Dihydrothymine) | 5,6-dihydrothymine + H2O -> 3-Ureidoisobutyrate + H+ | cytosol | 3.5.2.2 | g.598.peg.3230 | -

Genes: g.598.peg.566, g.598.peg.2043, g.598.peg.880, g.598.peg.3230, g.598.peg.408, g.598.peg.3235, g.598.peg.2250, g.598.peg.160, g.598.peg.277, g.598.peg.191